Nitrogen metabolism in Clostridium disporicum 2789STDY5834856
Subsystem of EMBL GEMs Clostridium disporicum 2789STDY5834856, a genome-scale metabolic model of Clostridium disporicum 2789STDY5834856. It holds 5 reactions and 6 genes.
The model file names no subsystems; reactions are grouped by the subsystem or pathway that their identifiers have in BiGG, VMH, KEGG or MetaCyc, so a group may be only a fragment of its pathway.

1. Carbamate kinase (CBMKr), EC 2.7.2.2
   ATP + CO2 + Ammonium <=> ADP + Carbamoyl phosphate + 2 H+  (cytosol)
   Genes: WP_055263405.1

2. Nitric oxide dioxygenase (NODOx), EC 1.14.12.17
   Nicotinamide adenine dinucleotide - reduced + 2 Nitric oxide + 2 O2 => H+ + Nicotinamide adenine dinucleotide + 2 Nitrate  (cytosol)
   Genes: WP_055263964.1 or WP_055266631.1

3. Nitric oxide dioxygenase (NODOy), EC 1.14.12.17
   Nicotinamide adenine dinucleotide phosphate - reduced + 2 Nitric oxide + 2 O2 => H+ + Nicotinamide adenine dinucleotide phosphate + 2 Nitrate  (cytosol)
   Genes: WP_055263964.1 or WP_055266631.1

4. Nitric oxide reductase (rubredoxin) (NORRDX)
   2 H+ + 2 Nitric oxide + 2 Rubredoxin reduced => H2O + Nitrous oxide + 2 Rubredoxin oxidized  (cytosol)
   Genes: WP_055264246.1 and WP_055267354.1

5. Nitrous oxide reductase (nadh) (N2OR), EC 1.7.99.6
   H+ + Nitrous oxide + Nicotinamide adenine dinucleotide - reduced => H2O + Nicotinamide adenine dinucleotide + Nitrogen  (cytosol)
   Genes: WP_055263892.1